Ubiquinone and other terpenoid-quinone biosynthesis in Brachyspira pilosicoli P43/6/78
Subsystem of Path2Models BMID000000142618, a genome-scale metabolic model of Brachyspira pilosicoli P43/6/78. It holds 3 reactions and 3 genes.
The model assigns no subsystems; reactions are grouped by the KEGG pathway of their KEGG reaction, so a group may be only a fragment of its pathway. Arrows are two-way because the pipeline did not curate directions.

reaction | equation | compartment | EC | gene rule | PMID
MNXR32524_i: L-tyrosine:2-oxoglutarate aminotransferase | 2-oxoglutarate + L-tyrosine zwitterion <=> 3-(4-hydroxyphenyl)pyruvate + L-glutamate | intracellular | 2.6.1.1, 2.6.1.5, 2.6.1.57, 2.6.1.9 | BPP43_01730 or BPP43_00120 | -
MNXR18370_i: 2-polyprenylphenol,NADPH:oxygen oxidoreductase (6-hydroxylating) | H2O + NADP(+) + 2-Polyprenyl-6-hydroxyphenol <=> H(+) + dioxygen + 2-Polyprenylphenol + NADPH | intracellular | - | BPP43_02115 | -
MNXR15867_i: R04987 | 3-(all-trans-octaprenyl)benzene-1,2-diol + H2O + NADP(+) <=> H(+) + 2-octaprenylphenol + dioxygen + NADPH | intracellular | 1.14.13.- | BPP43_02115 | -